One subsystem of PJ (cumbof/muODE), a genome-scale metabolic model of an organism or community that the file does not name: 3 reactions and 1 gene.

reaction | equation | compartment | EC | gene rule | PMID
rxn04674 | S-Adenosyl-L-methionine + Demethylphylloquinone -> H+ + S-Adenosyl-homocysteine + Vitamin K1 | cytosol | 2.1.1.163 | CP102285_1_408 | -
S-adenosylmethione:2-demthylmenaquinole methyltransferase (menaquinone 8) | S-Adenosyl-L-methionine + 2-Demethylmenaquinol 8 -> H+ + S-Adenosyl-homocysteine + Menaquinol 8 | cytosol | 2.1.1.163 | CP102285_1_408 | -
RXN-9220 | S-Adenosyl-L-methionine + 2-[(2E,6E,10E,14E,18E)-3,7,11,15,19,23-hexamethyltetracosa-2,6,10,14,18,22-hexaen-1-yl]naphthalene-1,4-diol -> H+ + S-Adenosyl-homocysteine + Menaquinol6 | cytosol | 2.1.1.163 | CP102285_1_408 | -

Subsystem: menaquinol-9 biosynthesis